Phenylalanine, tyrosine and tryptophan biosynthesis in Geobacter bemidjiensis (strain Bem / ATCC BAA-1014 / DSM 16622)
Subsystem of Path2Models BMID000000140854, a genome-scale metabolic model of Geobacter bemidjiensis (strain Bem / ATCC BAA-1014 / DSM 16622). It holds 29 reactions and 50 genes.
The model assigns no subsystems; reactions are grouped by the KEGG pathway of their KEGG reaction, so a group may be only a fragment of its pathway. Arrows are two-way because the pipeline did not curate directions.

1. L-serine hydro-lyase [adding 1-C-(indol-3-yl)glycerol 3-phosphate; L-tryptophan and glyceraldehyde-3-phosphate-forming] (MNXR5139_i), EC 4.2.1.20
   H2O + D-glyceraldehyde 3-phosphate + L-tryptophan zwitterion <-> L-serine + (1S,2R)-1-C-(indol-3-yl)glycerol 3-phosphate(2-)  (intracellular)
   Genes: Gbem_1958 or Gbem_3321 or Gbem_3350 or MetaCyc_GHFR_2003_MONOMER or MetaCyc_GHFR_3382_MONOMER

2. (1S,2R)-1-C-(indol-3-yl)glycerol 3-phosphate D-glyceraldehyde-3-phosphate-lyase (MNXR5141_i), EC 4.1.2.8, 4.2.1.20
   indole + D-glyceraldehyde 3-phosphate <-> (1S,2R)-1-C-(indol-3-yl)glycerol 3-phosphate(2-)  (intracellular)
   Genes: Gbem_3350 or MetaCyc_GHFR_2003_MONOMER or MetaCyc_GHFR_3382_MONOMER or MetaCyc_GHFR_3410_MONOMER

3. 1-(2-Carboxyphenylamino)-1-deoxy-D-ribulose-5-phosphate carboxy-lyase(cyclizing) (MNXR3091_i), EC 4.1.1.48
   H(+) + 1-(2-carboxylatophenylamino)-1-deoxy-D-ribulose 5-phosphate(3-) <-> CO(2) + H2O + (1S,2R)-1-C-(indol-3-yl)glycerol 3-phosphate(2-)  (intracellular)
   Genes: Gbem_1957 or MetaCyc_GHFR_2002_MONOMER

4. prephenate hydro-lyase (decarboxylating; phenylpyruvate-forming) (MNXR4404_i), EC 1.3.1.12, 4.2.1.51, 4.2.1.91
   H(+) + prephenate <-> CO(2) + H2O + keto-phenylpyruvate  (intracellular)
   Genes: Gbem_3260 or MetaCyc_GHFR_3320_MONOMER

5. L-arogenate hydro-lyase (decarboxylating; L-phenylalanine-forming) (MNXR8552_i), EC 4.2.1.51, 4.2.1.91
   H(+) + L-arogenate(1-) <-> CO(2) + H2O + L-phenylalanine  (intracellular)
   Genes: Gbem_3260

6. Prephenate:NAD+ oxidoreductase(decarboxylating) (MNXR4402_i), EC 1.3.1.12, 1.3.1.43, 1.3.1.52
   prephenate + NAD(+) <-> NADH(2-) + CO(2) + 3-(4-hydroxyphenyl)pyruvate  (intracellular)
   Genes: Gbem_3259 or MetaCyc_GHFR_3319_MONOMER

7. L-tyrosine:2-oxoglutarate aminotransferase (MNXR32524_i), EC 2.6.1.1, 2.6.1.5, 2.6.1.57, 2.6.1.9
   2-oxoglutarate + L-tyrosine zwitterion <-> 3-(4-hydroxyphenyl)pyruvate + L-glutamate  (intracellular)
   Genes: Gbem_3287 or Gbem_0236

8. Prephenate:NADP+ oxidoreductase(decarboxylating) (MNXR4403_i), EC 1.3.1.13, 1.3.1.43
   CO(2) + 3-(4-hydroxyphenyl)pyruvate + NADPH <-> NADP(+) + prephenate  (intracellular)
   Genes: Gbem_3259 or MetaCyc_GHFR_3319_MONOMER

9. Shikimate:NADP+ 3-oxidoreductase (MNXR55917_i), EC 1.1.1.25, 1.1.1.282
   H(+) + NADPH + 3-Dehydroshikimate <-> NADP(+) + shikimate  (intracellular)
   Genes: Gbem_2596 or MetaCyc_GHFR_2647_MONOMER

10. ATP:shikimate 3-phosphotransferase (MNXR4842_i), EC 2.7.1.71
   H(+) + 3-phosphoshikimate + ADP <-> ATP + shikimate  (intracellular)
   Genes: Gbem_0200 or Gbem_1555 or MetaCyc_GHFR_201_MONOMER or MetaCyc_GHFR_1598_MONOMER

11. Shikimate:pyrroloquinoline-quinone 3-oxidoreductase (MNXR59365_i), EC 1.1.5.8, 1.1.99.25
   3-Dehydroshikimate + pyrroloquinoline quinol(3-) <-> pyrroloquinoline quinone + shikimate  (intracellular)
   Genes: Gbem_2596

12. shikimate:NAD+ 3-oxidoreductase (MNXR56274_i), EC 1.1.1.-, 1.1.1.25, 1.1.1.282
   H(+) + NADH(2-) + 3-Dehydroshikimate <-> shikimate + NAD(+)  (intracellular)
   Genes: Gbem_2596

13. L-phenylalanine:NAD+ oxidoreductase (deaminating) (MNXR7121_i), EC 1.4.1.20, 1.4.1.9
   H2O + NAD(+) + L-phenylalanine <-> H(+) + NADH(2-) + NH4(+) + keto-phenylpyruvate  (intracellular)
   Genes: Gbem_0236 or Gbem_3287

14. chorismate pyruvate-lyase (amino-accepting; anthranilate-forming) (MNXR729_i), EC 4.1.3.27
   H(+) + anthranilate + H2O + pyruvate <-> NH4(+) + chorismate(2-)  (intracellular)
   Genes: Gbem_1955 or Gbem_2413

15. 5-O-(1-Carboxyvinyl)-3-phosphoshikimate phosphate-lyase (chorismate-forming) (MNXR1160_i), EC 4.2.3.5
   chorismate(2-) + phosphate <-> 5-O-(1-carboxylatovinyl)-3-phosphonatoshikimate  (intracellular)
   Genes: Gbem_0823 or Gbem_1554 or MetaCyc_GHFR_835_MONOMER or MetaCyc_GHFR_1597_MONOMER

16. Phosphoenolpyruvate:3-phosphoshikimate 5-O-(1-carboxyvinyl)-transferase (MNXR4464_i), EC 2.5.1.19
   3-phosphoshikimate + phosphoenolpyruvate <-> 5-O-(1-carboxylatovinyl)-3-phosphonatoshikimate + phosphate  (intracellular)
   Genes: Gbem_3258 or MetaCyc_GHFR_3318_MONOMER

17. Chorismate pyruvate-lyase (amino-accepting) (MNXR32743_i), EC 4.1.3.27
   H(+) + anthranilate + pyruvate + L-glutamate <-> chorismate(2-) + L-glutamine zwitterion  (intracellular)
   Genes: Gbem_1955 or Gbem_2413 or MetaCyc_GHFR_2466_MONOMER

18. Chorismate pyruvatemutase (MNXR1159_i), EC 5.4.99.5
   chorismate(2-) <-> prephenate  (intracellular)
   Genes: Gbem_1875 or Gbem_3260 or MetaCyc_GHFR_1920_MONOMER or MetaCyc_GHFR_3320_MONOMER

19. L-Phenylalanine:oxygen oxidoreductase (deaminating) (MNXR10200_i), EC 1.4.3.2
   H2O + dioxygen + L-phenylalanine <-> NH4(+) + keto-phenylpyruvate + hydrogen peroxide  (intracellular)
   Genes: Gbem_0236 or Gbem_3287

20. L-Tyrosine:oxygen oxidoreductase (deaminating) (MNXR14134_i), EC 1.4.3.2
   H(+) + H2O + dioxygen + L-tyrosine zwitterion <-> H(+) + NH4(+) + 3-(4-hydroxyphenyl)pyruvate + hydrogen peroxide  (intracellular)
   Genes: Gbem_0236 or Gbem_3287

21. L-tyrosine:pyruvate aminotransferase (MNXR18726_i), EC 2.6.1.58
   pyruvate + L-tyrosine zwitterion <-> 3-(4-hydroxyphenyl)pyruvate + L-alanine zwitterion  (intracellular)
   Genes: Gbem_0236 or Gbem_3287

22. L-phenylalanine:pyruvate aminotransferase (MNXR8072_i), EC 2.6.1.58
   pyruvate + L-phenylalanine <-> keto-phenylpyruvate + L-alanine zwitterion  (intracellular)
   Genes: Gbem_0236 or Gbem_3287

23. L-Phenylalanine:2-oxoglutarate aminotransferase (MNXR32168_i), EC 2.6.1.1, 2.6.1.24, 2.6.1.42, 2.6.1.5, 2.6.1.57, 2.6.1.58, 2.6.1.60, 2.6.1.7, 2.6.1.9
   2-oxoglutarate + L-phenylalanine <-> keto-phenylpyruvate + L-glutamate  (intracellular)
   Genes: Gbem_0236 or Gbem_3287 or MetaCyc_GHFR_741_MONOMER or MetaCyc_GHFR_3347_MONOMER

24. L-serine hydro-lyase (adding indole; L-tryptophan-forming) (MNXR5140_i), EC 4.2.1.122, 4.2.1.20
   H2O + L-tryptophan zwitterion <-> indole + L-serine  (intracellular)
   Genes: Gbem_1958 or Gbem_3321 or Gbem_3350 or MetaCyc_GHFR_2003_MONOMER or MetaCyc_GHFR_3382_MONOMER

25. Phosphoenolpyruvate:D-erythrose-4-phosphate C-(1-carboxyvinyl)transferase (phosphate hydrolysing, 2-carboxy-2-oxoethyl-forming) (MNXR1486_i), EC 2.5.1.54, 4.1.2.15
   H2O + D-erythrose 4-phosphate(2-) + phosphoenolpyruvate <-> 7-phospho-2-dehydro-3-deoxy-D-arabino-heptonate + phosphate  (intracellular)
   Genes: Gbem_1962 or Gbem_2723 or Gbem_3549 or MetaCyc_GHFR_2007_MONOMER or MetaCyc_GHFR_2777_MONOMER or MetaCyc_GHFR_3616_MONOMER

26. 2-Dehydro-3-deoxy-D-arabino-heptonate 7-phosphate phosphate-lyase (cyclyzing) (MNXR1594_i), EC 4.2.3.4, 4.6.1.3
   (-)-3-dehydroquinate + phosphate <-> 7-phospho-2-dehydro-3-deoxy-D-arabino-heptonate  (intracellular)
   Genes: Gbem_1556 or Gbem_1816 or MetaCyc_GHFR_1599_MONOMER or MetaCyc_GHFR_1862_MONOMER

27. N-(5-Phospho-D-ribosyl)anthranilate:pyrophosphate phosphoribosyl-transferase (MNXR55047_i), EC 2.4.2.18
   anthranilate + 5-phosphoribosyl diphosphate <-> diphosphate(3-) + N-(5-phosphonato-beta-D-ribosyl)anthranilate  (intracellular)
   Genes: Gbem_1956 or MetaCyc_GHFR_2000_MONOMER or MetaCyc_GHFR_2001_MONOMER

28. N-(5-Phospho-beta-D-ribosyl)anthranilate ketol-isomerase (MNXR4422_i), EC 5.3.1.24
   N-(5-phosphonato-beta-D-ribosyl)anthranilate <-> 1-(2-carboxylatophenylamino)-1-deoxy-D-ribulose 5-phosphate(3-)  (intracellular)
   Genes: Gbem_1960 or MetaCyc_GHFR_2005_MONOMER

29. 3-Dehydroquinate hydro-lyase (MNXR55233_i), EC 4.2.1.10
   H2O + 3-Dehydroshikimate <-> (-)-3-dehydroquinate  (intracellular)
   Genes: Gbem_1559 or MetaCyc_GHFR_1602_MONOMER